Cardiolipin Biosynthesis CL(a-13:0/i-14:0/i-19:0/i-17:0)[rac] (SMP0389628)

Organism: Homo sapiens
Category: Metabolite Pathway / Metabolic

Description
Cardiolipin (CL) is an important component of the inner mitochondrial membrane where it constitutes about 20% of the total lipid composition. It is essential for the optimal function of numerous enzymes that are involved in mitochondrial energy metabolism (Wikipedia). Cardiolipin biosynthesis occurs mainly in the mitochondria, but there also exists an alternative synthesis route for CDP-diacylglycerol that takes place in the endoplasmic reticulum. This second route may supplement this pathway. All membrane-localized enzymes are coloured dark green in the image. First, dihydroxyacetone phosphate (or glycerone phosphate) from glycolysis is used by the cytosolic enzyme glycerol-3-phosphate dehydrogenase [NAD(+)] to synthesize sn-glycerol 3-phosphate. Second, the mitochondrial outer membrane enzyme glycerol-3-phosphate acyltransferase esterifies an acyl-group to the sn-1 position of sn-glycerol 3-phosphate to form 1-acyl-sn-glycerol 3-phosphate (lysophosphatidic acid or LPA). Third, the enzyme 1-acyl-sn-glycerol-3-phosphate acyltransferase converts LPA into phosphatidic acid (PA or 1,2-diacyl-sn-glycerol 3-phosphate) by esterifying an acyl-group to the sn-2 position of the glycerol backbone. PA is then transferred to the inner mitochondrial membrane to continue cardiolipin synthesis. Fourth, magnesium-dependent phosphatidate cytidylyltransferase catalyzes the conversion of PA into CDP-diacylglycerol. Fifth, CDP-diacylglycerol--glycerol-3-phosphate 3-phosphatidyltransferase synthesizes phosphatidylglycerophosphate (PGP). Sixth, phosphatidylglycerophosphatase and protein-tyrosine phosphatase dephosphorylates PGP to form phosphatidylglycerol (PG). Last, cardiolipin synthase catalyzes the synthesis of cardiolipin by transferring a phosphatidyl group from a second CDP-diacylglycerol to PG. It requires a divalent metal cation cofactor.

Reactions among these elements
1. Dihydroxyacetone phosphate + NADH => Glycerol 3-phosphate + NAD; enzyme: Glycerol-3-phosphate dehydrogenase [NAD(+)], cytoplasmic (GPD1)
2. Anteisotridecanoyl-CoA + Glycerol 3-phosphate => Coenzyme A + LysoPA(a-13:0/0:0); enzyme: Glycerol-3-phosphate acyltransferase (GPAM)
3. LysoPA(a-13:0/0:0) + Isotetradecanoyl-CoA => PA(a-13:0/i-14:0) + Coenzyme A; enzyme: 1-Acyl-sn-glycerol-3-phosphate acyltransferase epsilon (AGPAT5)
4. Cytidine triphosphate + PA(a-13:0/i-14:0) => Pyrophosphate + CDP-DG(a-13:0/i-14:0); enzyme: Phosphatidate cytidylyltransferase 2 (CDS2)
5. CDP-DG(a-13:0/i-14:0) + Glycerol 3-phosphate => PGP(a-13:0/i-14:0) + Cytidine monophosphate; enzyme: CDP-diacylglycerol--glycerol-3-phosphate 3-phosphatidyltransferase, mitochondrial (PGS1)

Proteins
Glycerol-3-phosphate dehydrogenase [NAD(+)], cytoplasmic (GPD1, P21695); 1-Acyl-sn-glycerol-3-phosphate acyltransferase epsilon (AGPAT5, Q9NUQ2); Phosphatidate cytidylyltransferase 2 (CDS2, O95674); CDP-diacylglycerol--glycerol-3-phosphate 3-phosphatidyltransferase, mitochondrial (PGS1, Q32NB8); Phosphatidylglycerophosphatase and protein-tyrosine phosphatase 1 (PTPMT1, Q8WUK0); Cardiolipin synthase (CRLS1, Q9UJA2); Glycerol-3-phosphate acyltransferase

Genes in the diagram
GPAM

Metabolites
Anteisotridecanoyl-CoA; CDP-DG(a-13:0/i-14:0); CDP-DG(i-19:0/i-17:0); Coenzyme A; Cytidine monophosphate; Cytidine triphosphate; Dihydroxyacetone phosphate; Glycerol 3-phosphate; Hydrogen Ion; Isotetradecanoyl-CoA; LysoPA(a-13:0/0:0); NAD; NADH; PA(a-13:0/i-14:0); PG(16:0/16:0); PGP(a-13:0/i-14:0); Phosphate; Pyrophosphate; Water

References
PMID 16678169, PMID 21173190, PMID 22409430, PMID 18238778, PMID 24549054, PMID 7772607, PMID 14702039, PMID 17974005